AGORA2 Escherichia coli O157 H7 str EC4045: Lipopolysaccharide biosynthesis
Organism: Escherichia coli O157 H7 str EC4045
30 reactions and 22 genes.

reaction | equation | compartment | EC | gene rule | PMID
KDOPSr: 3-deoxy-D-manno-octulosonic-acid 8-phosphate synthease, reversible | D-Arabinose 5-phosphate + H2O + Phosphoenolpyruvate <-> 3-Deoxy-D-manno-octulosonate 8-phosphate + phosphate | cytosol | 2.5.1.55 | ECH7EC4045_RS05890 | -
KDOPP: 3-deoxy-manno-octulosonate-8-phosphatase | H2O + 3-Deoxy-D-manno-octulosonate 8-phosphate -> 3-Deoxy-D-manno-2-octulosonate + phosphate | cytosol | 3.1.3.45 | ECH7EC4045_RS19115 | -
KDOCT2: 3-deoxy-manno-octulosonate cytidylyltransferase | CTP + 3-Deoxy-D-manno-2-octulosonate -> CMP-3-deoxy-D-manno-octulosonate + Diphosphate | cytosol | 2.7.7.38 | ECH7EC4045_RS08390 | -
CDOSKT: 3-deoxy-D-manno-octulosonic acid transferase | CMP-3-deoxy-D-manno-octulosonate + KDO-lipid IV(A) <-> CMP + H+ + KDO(2)-lipid IV(A) | cytosol | 2.4.99.13 | - | -
EDTXS1: Endotoxin Synthesis (lauroyl transferase) | Dodecanoyl-ACP (n-C12:0ACP) + KDO(2)-lipid IV(A) -> acyl carrier protein + KDO(2)-lipid IV(A) with laurate | cytosol | 2.3.1.- | ECH7EC4045_RS07030 or ECH7EC4045_RS02475 or ECH7EC4045_RS00180 or ECH7EC4045_RS23000 | -
EDTXS2: Endotoxin Synthesis (myristoyl transferase) | KDO(2)-lipid IV(A) with laurate + Myristoyl-ACP (n-C14:0ACP) -> acyl carrier protein + KDO(2)-lipid (A) | cytosol | 2.3.1.- | - | -
HEPT1: heptosyltransferase I (LPS core synthesis) | ADP-L-glycero-D-manno-heptose + KDO(2)-lipid (A) -> ADP + H+ + heptosyl-kdo2-lipidA | cytosol | 2.4.1.- | ECH7EC4045_RS17040 | -
HEPT2: heptosyltransferase II (LPS core synthesis) | ADP-L-glycero-D-manno-heptose + heptosyl-kdo2-lipidA -> ADP + H+ + heptosyl-heptosyl-kdo2-lipidA | cytosol | 2.4.1.- | ECH7EC4045_RS17045 | -
HEPK1: LPS heptose kinase I (LPS core synthesis) | ATP + heptosyl-heptosyl-kdo2-lipidA -> ADP + H+ + phospho-heptosyl-heptosyl-kdo2-lipidA | cytosol | 2.7.1.166 | ECH7EC4045_RS17015 | -
HEPT3: heptosyltransferase III (LPS core synthesis) | ADP-L-glycero-D-manno-heptose + phospho-heptosyl-heptosyl-kdo2-lipidA -> ADP + H+ + heptosyl-phospho-heptosyl-heptosyl-kdo2-lipidA | cytosol | 2.4.1.- | ECH7EC4045_RS17005 | -
HEPK2: LPS heptose kinase II (LPS core synthesis) | ATP + heptosyl-phospho-heptosyl-heptosyl-kdo2-lipidA -> ADP + H+ + phospho-heptosyl-phospho-heptosyl-heptosyl-kdo2-lipidA | cytosol | 2.7.1.167 | ECH7EC4045_RS0226255 | -
MOAT3C: 3-deoxy-D-manno-octulosonic acid transferase III (LPS core biosynthesis) | CMP-3-deoxy-D-manno-octulosonate + phospho-heptosyl-phospho-heptosyl-heptosyl-kdo2-lipidA -> CMP + H+ + kdo-phospho-heptosyl-phospho-heptosyl-heptosyl-kdo2-lipidA | cytosol | 2.4.99.12 | - | -
RHAT1: rhamnosyltransferase I (LPS core biosynthesis) | dTDP-L-rhamnose + kdo-phospho-heptosyl-phospho-heptosyl-heptosyl-kdo2-lipidA -> dTDP + H+ + inner core oligosaccharide lipid A (E coli) | cytosol | 2.4.1.- | - | -
GLCTR1: glucosyltransferase I (LPS core synthesis) | inner core oligosaccharide lipid A (E coli) + UDPglucose -> glucosyl-inner core oligosaccharide lipid A + H+ + UDP | cytosol | 2.4.1.- | ECH7EC4045_RS17010 | -
GALT1: galactosyltransferase I (LPS core synthesis) | glucosyl-inner core oligosaccharide lipid A + UDPglucose -> galactosyl-glucosyl-inner core oligosaccharide lipid A + H+ + UDP | cytosol | 2.4.1.- | - | -
GLCTR2: glucosyltransferase II (LPS core synthesis) | galactosyl-glucosyl-inner core oligosaccharide lipid A + UDPglucose -> glucosyl-galactosyl-glucosyl-inner core oligosaccharide lipid A + H+ + UDP | cytosol | 2.4.1.- | ECH7EC4045_RS17020 | -
GLCTR3: glucosyltransferase III (LPS core synthesis) | glucosyl-galactosyl-glucosyl-inner core oligosaccharide lipid A + UDPglucose -> glucosyl-glucosyl-galactosyl-glucosyl-inner core oligosaccharide lipid A + H+ + UDP | cytosol | 2.4.1.- | - | -
HEPT4: heptosyltransferase IV (LPS core synthesis) | ADP-L-glycero-D-manno-heptose + glucosyl-glucosyl-galactosyl-glucosyl-inner core oligosaccharide lipid A -> ADP + core oligosaccharide lipid A + H+ | cytosol | 2.4.1.56 | ECH7EC4045_RS17030 | -
MOAT: 3-deoxy-D-manno-octulosonic acid transferase | CMP-3-deoxy-D-manno-octulosonate + 2,3,23-Tetrakis(beta-hydroxymyristoyl)-D-glucosaminyl-1,6-beta-D-glucosamine 1,4-bisphosphate -> CMP + H+ + KDO-lipid IV(A) | cytosol | 2.4.99.12 | - | -
S7PIr: sedoheptulose 7-phosphate isomerase (reversible) | Sedoheptulose 7-phosphate <-> D-Glycero-D-manno-heptose 7-phosphate | cytosol | 5.3.1.- | - | -
GMHEPK: D-glycero-D-manno-heptose 7-phosphate kinase | ATP + D-Glycero-D-manno-heptose 7-phosphate -> ADP + D-Glycero-D-manno-heptose 1,7-bisphosphate + H+ | cytosol | 2.7.1.167, 2.7.7.70 | - | -
GMHEPPA: D-glycero-D-manno-heptose 1,7-bisphosphate phosphatase | D-Glycero-D-manno-heptose 1,7-bisphosphate + H2O -> D-Glycero-D-manno-heptose 1-phosphate + phosphate | cytosol | 3.1.3.82, 3.1.3.83 | ECH7EC4045_RS12110 | -
GMHEPAT: D-glycero-D-manno-hepose 1-phosphate adenyltransferase | ATP + D-Glycero-D-manno-heptose 1-phosphate + H+ -> ADP-D-glycero-D-manno-heptose + Diphosphate | cytosol | 2.7.1.167, 2.7.7.70 | - | -
AGMHE: ADP-D-glycero-D-manno-heptose epimerase | ADP-D-glycero-D-manno-heptose -> ADP-L-glycero-D-manno-heptose | cytosol | 5.1.3.20 | ECH7EC4045_RS17050 | -
TDPDRRr: dTDP-4-dehydrorhamnose reductase, reversible | dTDP-4-dehydro-6-deoxy-L-mannose(2-) + H+ + NADPH <-> dTDP-L-rhamnose + NADP+ | cytosol | 1.1.1.133 | - | -
UHGADA: UDP-3-O-acetylglucosamine deacetylase | H2O + UDP-3-O-(3-hydroxytetradecanoyl)-N-acetylglucosamine -> Acetate + UDP-3-O-(3-hydroxytetradecanoyl)-D-glucosamine | cytosol | 3.5.1.108 | ECH7EC4045_RS12610 | -
U23GAAT: UDP-3-O-(3-hydroxymyristoyl)glucosamine acyltransferase | (R)-3-Hydroxytetradecanoyl-[acyl-carrier protein] + UDP-3-O-(3-hydroxytetradecanoyl)-D-glucosamine -> acyl carrier protein + H+ + UDP-2,3-bis(3-hydroxytetradecanoyl)glucosamine | cytosol | 2.3.1.191 | ECH7EC4045_RS12220 | -
LPADSS: Lipid A disaccaride synthase | 2,3-Bis(3-hydroxytetradecanoyl)-beta-D-glucosaminyl 1-phosphate + UDP-2,3-bis(3-hydroxytetradecanoyl)glucosamine -> H+ + Lipid A Disaccharide + UDP | cytosol | 2.4.1.182 | ECH7EC4045_RS12205 | -
TDSK: Tetraacyldisaccharide 4kinase | ATP + Lipid A Disaccharide -> ADP + H+ + 2,3,23-Tetrakis(beta-hydroxymyristoyl)-D-glucosaminyl-1,6-beta-D-glucosamine 1,4-bisphosphate | cytosol | 2.7.1.130 | ECH7EC4045_RS08405 | -
USHD: UDP-sugar hydrolase | H2O + UDP-2,3-bis(3-hydroxytetradecanoyl)glucosamine -> 2 H+ + 2,3-Bis(3-hydroxytetradecanoyl)-beta-D-glucosaminyl 1-phosphate + UMP | cytosol | 3.6.1.45 | ECH7EC4045_RS10385 | -